Organism: Escherichia coli DORA_B_14
Category: Metabolite Pathway / Metabolic

## Summary
Phospholipids are membrane components in E. coli. The major phospholipids of E. coli are phosphatidylethanolamine, phosphatidylglycerol, and cardiolipin. All phospholipids contain sn-glycerol-3-phosphate esterified with fatty acids at the sn-1 and sn-2 positions. The reaction starts from a glycerone phosphate (dihydroxyacetone phosphate) produced in glycolysis. The glycerone phosphate is transformed into an sn-glycerol 3-phosphate (glycerol 3 phosphate) by NADPH-driven glycerol-3-phosphate dehydrogenase. sn-Glycerol 3-phosphate is transformed to a 1-acyl-sn-glycerol 3-phosphate (lysophosphatidic acid). This can be achieved by an sn-glycerol-3-phosphate acyltransferase that interacts either with a long-chain acyl-CoA or with an acyl-[acp]. The 1-acyl-sn-glycerol 3-phosphate is transformed into a 1,2-diacyl-sn-glycerol 3-phosphate (phosphatidic acid) through a 1-acylglycerol-3-phosphate O-acyltransferase. This compound is then converted into a CPD-diacylglycerol through a CTP phosphatidate cytididyltransferase. CPD-diacylglycerol can be transformed either into an L-1-phosphatidylserine or an L-1-phosphatidylglycerol-phosphate through a phosphatidylserine synthase or a phosphatidylglycerophosphate synthase, respectively. The L-1-phosphatidylserine transforms into L-1-phosphatidylethanolamine through a phosphatidylserine decarboxylase. On the other hand, L-1-phosphatidylglycerol-phosphate gets transformed into an L-1-phosphatidyl-glycerol through a phosphatidylglycerophosphatase. These 2 products combine to produce a cardiolipin and an ethanolamine. The L-1 phosphatidyl-glycerol can also interact with cardiolipin synthase resulting in a glycerol and a cardiolipin.

## References
PMID 8041620, PMID 9278503, PMID 16738553, PMID 10074094, PMID 6251087, PMID 6997313, PMID 1557036, PMID 2995358, PMID 2002065, PMID 9205837, PMID 3042771, PMID 7610040, PMID 3003065, PMID 8195097, PMID 9097040, PMID 2846511, PMID 8940025

Pathway: Phospholipid Biosynthesis CL(14:0/16:0/14:0/16:0) (SMP0593265)